De Novo Triacylglycerol Biosynthesis TG(20:2(11Z,14Z)/20:4(8Z,11Z,14Z,17Z)/18:3(9Z,12Z,15Z)) (SMP0141171)

Organism: Mus musculus
Category: Metabolite Pathway / Metabolic

Description:
A triglyceride (TG, triacylglycerol, TAG, or triacylglyceride) is an ester derived from glycerol and three fatty acids. Triglycerides are the main constituents of body fat in humans and other animals, as well as vegetable fat. They are also present in the blood to enable the bidirectional transference of adipose fat and blood glucose from the liver, and are a major component of human skin oils. (Wikipedia) De novo biosynthesis of triglycerides is also known as the phosphatidic acid pathway, and it is mainly associated with the liver and adipose tissue. All membrane-localized enzymes are coloured dark green in the image. First, dihydroxyacetone phosphate (or glycerone phosphate) from glycolysis is used by the cytosolic enzyme glycerol-3-phosphate dehydrogenase [NAD(+)] to synthesize sn-glycerol 3-phosphate. Second, the mitochondrial outer membrane enzyme glycerol-3-phosphate acyltransferase esterifies an acyl-group to the sn-1 position of sn-glycerol 3-phosphate to form 1-acyl-sn-glycerol 3-phosphate (lysophosphatidic acid or LPA). The next three steps are localized to the endoplasmic reticulum membrane. The enzyme 1-acyl-sn-glycerol-3-phosphate acyltransferase converts LPA into phosphatidic acid (1,2-diacyl-sn-glycerol 3-phosphate) by esterifying an acyl-group to the sn-2 position of the glycerol backbone. Next, magnesium-dependent phosphatidate phosphatase catalyzes the conversion of phosphatidic acid into diacylglycerol. Last, the enzyme diacylglycerol O-acyltransferase synthesizes triacylglycerol from diacylglycerol and a fatty acyl-CoA.

Proteins:
Glycerol-3-phosphate dehydrogenase [NAD(+)], cytoplasmic (Gpd1, P13707); Glycerol-3-phosphate dehydrogenase [NAD(+)], cytoplasmic (Gpd1, Q5DTS5); Glycerol-3-phosphate acyltransferase; 1-acyl-sn-glycerol-3-phosphate acyltransferase

Genes in the diagram:
Gpam, Agpat1, Lpin1, Dgat1

Metabolites:
Coenzyme A; DG(20:2(11Z,14Z)/20:4(8Z,11Z,14Z,17Z)/0:0); Dihydroxyacetone phosphate; Eicosadienoyl-CoA; Eicosatetraenoyl-CoA; Glycerol 3-phosphate; Hydrogen Ion; LysoPA(20:2(11Z,14Z)/0:0); NAD; NADH; PA(20:2(11Z,14Z)/20:4(8Z,11Z,14Z,17Z)); Phosphate; TG(20:2(11Z,14Z)/20:4(8Z,11Z,14Z,17Z)/18:3(9Z,12Z,15Z)); Water; α-Linolenoyl-CoA

Reactions among these elements:
1. Dihydroxyacetone phosphate + NADH => Glycerol 3-phosphate + NAD; catalysed by Glycerol-3-phosphate dehydrogenase [NAD(+)], cytoplasmic (Gpd1)
2. Eicosadienoyl-CoA + Glycerol 3-phosphate => Coenzyme A + LysoPA(20:2(11Z,14Z)/0:0); catalysed by Glycerol-3-phosphate acyltransferase (Gpam)
3. LysoPA(20:2(11Z,14Z)/0:0) + Eicosatetraenoyl-CoA => Coenzyme A + PA(20:2(11Z,14Z)/20:4(8Z,11Z,14Z,17Z)); catalysed by 1-Acyl-sn-glycerol-3-phosphate acyltransferase (Agpat2)
4. PA(20:2(11Z,14Z)/20:4(8Z,11Z,14Z,17Z)) + Water => DG(20:2(11Z,14Z)/20:4(8Z,11Z,14Z,17Z)/0:0) + Phosphate; catalysed by Phosphatidate phosphatase (Lpin1)
5. DG(20:2(11Z,14Z)/20:4(8Z,11Z,14Z,17Z)/0:0) + α-Linolenoyl-CoA => TG(20:2(11Z,14Z)/20:4(8Z,11Z,14Z,17Z)/18:3(9Z,12Z,15Z)) + Coenzyme A; catalysed by Diacylglycerol O-acyltransferase

References:
PMID 3027100, PMID 3755721, PMID 3015943, PMID 1721057, PMID 16682971, PMID 16141072, PMID 9299423, PMID 14656967, PMID 15367102, PMID 11792863, PMID 11138012, PMID 9789033